Path2Models BMID000000142466: Primary bile acid biosynthesis
Organism: Staphylococcus aureus (strain 04-02981)
2 reactions and 1 gene.
The model assigns no subsystems; reactions are grouped by the KEGG pathway of their KEGG reaction, so a group may be only a fragment of its pathway. Arrows are two-way because the pipeline did not curate directions.

reaction | equation | compartment | EC | gene rule | PMID
MNXR5927_i: Glycocholate amidohydrolase | glycocholate + H2O <=> glycine + cholate | intracellular | 3.5.1.24 | SA2981_0275 | -
MNXR35763_i: Taurocholate amidohydrolase | H2O + Taurocholate <=> taurine + cholate | intracellular | 3.5.1.24 | SA2981_0275 | -